AGORA2 Mitsuokella jalaludinii DSM 13811, a genome-scale metabolic model of Mitsuokella jalaludinii DSM 13811: subsystems with one or two reactions
Reactions are grouped by the subsystem they have in other AGORA2 strains.

1. 4 hydroxybenzoate carboxy lyase phenol forming
   4-hydroxybenzoate + proton <-> Carbon dioxide + Phenol  (cytoplasm)
   Genes: g.241944.CDS.22
2. Acylamide aminohydrolase, EC 3.5.1.4
   Benzamide + Water -> benzoate + Ammonium  (cytoplasm)
   Genes: g.241944.CDS.2146
Subsystem: Aminobenzoate degradation

1. acetolactate decarboxylase, EC 4.1.1.5
   (S)-2-Acetolactate + proton -> (R)-Acetoin + Carbon dioxide  (cytoplasm)
   Genes: g.241944.CDS.475
2. malate decarboxylating oxidoreductase (decarboxylating), EC 1.1.1.83
   D-Malate + Nicotinamide adenine dinucleotide -> Carbon dioxide + Nicotinamide adenine dinucleotide - reduced + Pyruvate  (cytoplasm)
   Genes: g.241944.CDS.744 and g.241944.CDS.744
Subsystem: Butanoate metabolism

1. Alanyl Aminopeptidase (Cys-Gly), EC 3.4.11.1, 3.4.11.2, 3.4.11.23, 3.4.13.-, 3.4.13.18
   L-cysteinylglycine + Water -> L-cysteine + Glycine  (cytoplasm)
   Genes: g.241944.CDS.987 or g.241944.CDS.1658 or g.241944.CDS.291 or g.241944.CDS.1551
2. 5-Oxoproline Amidohydrolase (ATP-Hydrolysing) (Ir), EC 3.5.2.9
   5-oxoprolinate + ATP + 2 Water -> ADP + L-glutamate + proton + hydrogenphosphate  (cytoplasm)
   Genes: g.241944.CDS.890
Subsystem: Glutathione metabolism

1. biotin-carboxyl-carrier-protein:carbon-dioxide ligase (ADP-forming)
   Holocarboxylase (biotin covalent bound to Lys residue of apoC) + ATP + Bicarbonate -> ADP + Carboxybiotin-carboxyl-carrier protein + proton + hydrogenphosphate  (cytoplasm)
   Genes: unknown genes and g.241944.CDS.201 and g.241944.CDS.454
2. Biotin synthase, EC 2.8.1.6
   S-Adenosyl-L-methionine + Dethiobiotin + Sulfur -> Biotin + 5-Deoxyadenosine + proton + L-methionine  (cytoplasm)
   Genes: g.241944.CDS.573
Subsystem: Biotin metabolism

1. Benzamide diffusion extracellular to periplasm
   Benzamide [extracellular] <-> Benzamide [periplasm]
Subsystem: Transport, extracellular

1. 4-carboxymuconolactone decarboxylase, EC 4.1.1.44
   2-Carboxy-2,5-dihydro-5-oxofuran-2-acetate + proton -> 5-Oxo-4,5-dihydrofuran-2-acetate + Carbon dioxide  (cytoplasm)
   Genes: g.241944.CDS.183 or g.241944.CDS.1376 or g.241944.CDS.1941 or g.241944.CDS.864
Subsystem: Benzoate degradation

1. Ferredoxin--nitrite reductase, irreversible
   6 Reduced ferredoxin + 4 proton + 2 Nitrite -> 6 Oxidized ferredoxin + 4 Water + 2 Ammonium  (cytoplasm)
   Genes: g.241944.CDS.334
2. Nitrogenase, EC 1.19.6.1
   16 ATP + 8 Reduced ferredoxin + 16 Water + 2 Nitrogen -> 16 ADP + 8 Oxidized ferredoxin + 2 Hydrogen + 12 proton + 4 Ammonium + 16 hydrogenphosphate  (cytoplasm)
   Genes: g.241944.CDS.95
Subsystem: Nitrogen metabolism

1. Glucose-1-Phosphate Thymidylyltransferase, EC 2.7.7.24
   dTTP + D-Glucose 1-phosphate + proton -> dTDP-glucose(2-) + Diphosphate  (cytoplasm)
   Genes: g.241944.CDS.1808
2. DTDPglucose 4, 6-Dehydratase, EC 4.2.1.46
   dTDP-glucose(2-) -> dTDP-4-dehydro-6-deoxy-alpha-D-glucose(2-) + Water  (cytoplasm)
   Genes: g.241944.CDS.1219 or g.241944.CDS.107 or g.241944.CDS.1429
Subsystem: Nucleotide sugar metabolism

1. galactarate dehydratase, EC 4.2.1.42
   D-Galactarate -> 5-Dehydro-4-deoxy-D-glucarate + Water  (cytoplasm)
   Genes: g.241944.CDS.1219 or g.241944.CDS.1429 or g.241944.CDS.107
Subsystem: Ascorbate and aldarate metabolism

1. glutamyl-tRNA reductase, EC 1.2.1.70
   L-Glutamyl-tRNA(Glu) + proton + Nicotinamide adenine dinucleotide phosphate - reduced -> L-Glutamate 1-semialdehyde + Nicotinamide adenine dinucleotide phosphate + tRNA (Glu)  (cytoplasm)
   Genes: g.241944.CDS.1214
2. Glutamyl-tRNA synthetase, EC 6.1.1.17
   ATP + L-glutamate + tRNA (Glu) -> AMP + L-Glutamyl-tRNA(Glu) + Diphosphate  (cytoplasm)
   Genes: g.241944.CDS.1510
Subsystem: tRNA Charging

1. 3-Sulfoalanine Carboxy-Lyase, EC 4.1.1.15, 4.1.1.29
   L-cysteate(1-) + proton -> Carbon dioxide + Taurine  (cytoplasm)
   Genes: g.241944.CDS.679 or g.241944.CDS.153
Subsystem: Taurine and hypotaurine metabolism

1. Oxaloacetate Decarboxylase, EC 1.1.1.38, 1.1.1.40, 4.1.1.-, 4.1.1.3
   proton + Oxaloacetate -> Carbon dioxide + Pyruvate  (cytoplasm)
   Genes: g.241944.CDS.430
2. ATP:(R)-Glycerate 3-Phosphotransferase Ec:2.7.1.31
   ATP + D-glycerate -> 3-Phospho-D-glycerate + ADP + proton  (cytoplasm)
   Genes: g.241944.CDS.1824 or g.241944.CDS.922
Subsystem: Unassigned

1. Octaprenyl-hydroxybenzoate decarboxylase, EC 4.1.1.-
   3-Octaprenyl-4-hydroxybenzoate + proton -> 2-Octaprenylphenol + Carbon dioxide  (cytoplasm)
   Genes: g.241944.CDS.1286
Subsystem: Ubiquinone and other terpenoid-quinone biosynthesis

1. Inorganic Diphosphatase, EC 3.6.1.1
   Water + Diphosphate -> proton + 2 hydrogenphosphate  (cytoplasm)
   Genes: g.241944.CDS.222
Subsystem: Oxidative phosphorylation

1. Retinol Dehydrogenase (All-Trans), EC 1.1.1.1, 1.1.1.105
   Nicotinamide adenine dinucleotide + All-trans-Retinol <-> proton + Nicotinamide adenine dinucleotide - reduced + All-trans-Retinal  (cytoplasm)
   Genes: g.241944.CDS.2106 or g.241944.CDS.903
Subsystem: Vitamin A metabolism

1. Sedoheptulose 1,7-bisphosphate 1-phosphohydrolase
   Water + Sedoheptulose 1,7-bisphosphate -> hydrogenphosphate + Sedoheptulose 7-phosphate  (cytoplasm)
   Genes: g.241944.CDS.813 or g.241944.CDS.1512 or g.241944.CDS.1627
Subsystem: Carbon fixation in photosynthetic organisms

1. hydrogen peroxide reductase (thioredoxin), EC 1.11.1.7
   Hydrogen peroxide + Reduced thioredoxin -> 2 Water + Oxidized thioredoxin  (cytoplasm)
   Genes: g.241944.CDS.1581
Subsystem: ROS detoxification

1. Alcohol Dehydrogenase Bile Acid Biosynthesis
   Nicotinamide adenine dinucleotide + 5beta-cholestane-3alpha,7alpha,26-triol <-> proton + Nicotinamide adenine dinucleotide - reduced + 3alpha,7alpha-dihydroxy-5beta-cholestan-26-al  (cytoplasm)
   Genes: g.241944.CDS.903 or g.241944.CDS.2106
Subsystem: Bile acid synthesis